Pseudomonas_syringae_pv__syringae_B728a_SEED_model (roschlec/phdproject): Fructose and mannose metabolism
Organism: Pseudomonas syringae
11 reactions and 19 genes.
The model file names no subsystems; reactions are grouped by the subsystem or pathway that their identifiers have in BiGG, VMH, KEGG or MetaCyc, so a group may be only a fragment of its pathway.

- ATP + D-fructose-1-phosphate ⇌ ADP + H+ + D-fructose-1,6-bisphosphate in the cytosol_0. ATP:D-fructose-1-phosphate 6-phosphotransferase (EC 2.7.1.56), encoded by unknown gene and fig|205918.64.peg.826.
- NAD + Sorbitol 6-phosphate ⇌ NADH + H+ + D-fructose-6-phosphate in the cytosol_0. D-sorbitol-6-phosphate:NAD 2-oxidoreductase (EC 1.1.1.140), encoded by (fig|205918.64.peg.2602 or fig|205918.64.peg.2328) or (fig|205918.64.peg.2602 or fig|205918.64.peg.2328).
- ATP + L-Fucose ⇌ ADP + H+ + L-Fucose 1-phosphate in the cytosol_0. ATP:6-deoxy-L-galactose 1-phosphotransferase (EC 2.7.1.52), encoded by fig|205918.64.peg.826.
- D-fructose-1-phosphate ⇌ Glycerone-phosphate + D-Glyceraldehyde in the cytosol_0. D-Fructose 1-phosphate D-glyceraldehyde-3-phosphate-lyase (EC 4.1.2.13), encoded by fig|205918.64.peg.4877.
- ATP + D-Glyceraldehyde ⇌ ADP + H+ + Glyceraldehyde3-phosphate in the cytosol_0. ATP:D-glyceraldehyde 3-phosphotransferase (EC 2.7.1.28), encoded by fig|205918.64.peg.3802 or fig|205918.64.peg.4320 or fig|205918.64.peg.4309 or fig|205918.64.peg.1630 or fig|205918.64.peg.4863 or fig|205918.64.peg.3159.
- NAD + Sorbitol ⇌ NADH + H+ + D-Fructose in the cytosol_0. D-Glucitol:NAD+ 2-oxidoreductase (EC 1.1.1.124, 1.1.1.138, 1.1.1.14), encoded by fig|205918.64.peg.2601.
- NAD + D-Mannitol ⇌ NADH + H+ + D-Fructose in the cytosol_0. D-Mannitol:NAD+ 2-oxidoreductase (EC 1.1.1.11, 1.1.1.124, 1.1.1.138), encoded by fig|205918.64.peg.4903 or fig|205918.64.peg.2466.
- D-mannose-6-phosphate ⇌ D-Mannose1-phosphate in the cytosol_0. D-Mannose 6-phosphate 1,6-phosphomutase (EC 5.4.2.8), encoded by fig|205918.64.peg.215.
- GDP + D-Mannose1-phosphate ⇌ Phosphate + GDP-mannose in the cytosol_0. GDP:D-mannose-1-phosphate guanylyltransferase (EC 2.7.7.22), encoded by (fig|205918.64.peg.3359 or fig|205918.64.peg.1062 or fig|205918.64.peg.946) or (fig|205918.64.peg.3359 or fig|205918.64.peg.1062 or fig|205918.64.peg.946).
- GDP-mannose → H2O + GDP-4-dehydro-D-rhamnose in the cytosol_0. GDP mannose 4 6 hydro lyase GDP 4 dehydro 6 deoxy D mannose forming (EC 4.2.1.47), encoded by fig|205918.64.peg.925.
- H2O + 2 NAD + GDP-mannose ⇌ 2 NADH + 3 H+ + GDP-D-mannuronate in the cytosol_0. GDP-D-mannose:NAD+ 6-oxidoreductase (EC 1.1.1.132), encoded by fig|205918.64.peg.1073 or fig|205918.64.peg.1073.

Genes: fig|205918.64.peg.925, fig|205918.64.peg.3802, fig|205918.64.peg.4320, fig|205918.64.peg.4309, fig|205918.64.peg.1630, fig|205918.64.peg.4863, fig|205918.64.peg.3159, fig|205918.64.peg.826, fig|205918.64.peg.1073, fig|205918.64.peg.2602, fig|205918.64.peg.2328, fig|205918.64.peg.4877, fig|205918.64.peg.3359, fig|205918.64.peg.1062, fig|205918.64.peg.946, fig|205918.64.peg.2601, fig|205918.64.peg.4903, fig|205918.64.peg.2466, fig|205918.64.peg.215